Biotin metabolism in Lactobacillus plantarum subsp plantarum NC8
Subsystem of AGORA2 Lactobacillus plantarum subsp plantarum NC8, a genome-scale metabolic model of Lactobacillus plantarum subsp plantarum NC8, version 2.01. It holds 3 reactions and 8 genes.
Reactions are grouped by the subsystem they have in other AGORA2 strains.

reaction | equation | compartment | EC | gene rule | PMID
BAAH: Biotin-amide amidohydrolase | Biotin amide + H2O <-> Biotin + Ammonium | cytoplasm | - | NC8_RS14580 or NC8_RS10830 | -
BTNCLi: biotin-carboxyl-carrier-protein:carbon-dioxide ligase (ADP-forming) | Holocarboxylase (biotin covalent bound to Lys residue of apoC) + ATP + Bicarbonate -> ADP + Carboxybiotin-carboxyl-carrier protein + H+ + phosphate | cytoplasm | - | (unknown gene and (NC8_RS09845 or NC8_RS05680) and unknown gene and (NC8_RS05675 or NC8_RS09835 or NC8_RS04450)) or WP_003644727.1 | -
BTND1: Biotinidase (Biotin) | Biocytin + H2O -> Biotin + L-lysine | cytoplasm | 3.5.1.12 | NC8_RS14580 or NC8_RS10830 | -

Genes: NC8_RS14580, NC8_RS10830, NC8_RS09845, NC8_RS05680, NC8_RS05675, NC8_RS09835, NC8_RS04450, WP_003644727.1